Arginine and proline metabolism in an organism or community that the file does not name
Subsystem of CP063780 (sDiegoMart/coralme), a genome-scale metabolic model of an organism or community that the file does not name. It holds 32 reactions and 34 genes.
The model file names no subsystems; reactions are grouped by the subsystem or pathway that their identifiers have in BiGG, VMH, KEGG or MetaCyc, so a group may be only a fragment of its pathway.

- H2O + N2-Acetyl-L-ornithine → Acetate + Ornithine in the cytosol. Acetylornithine deacetylase (EC 3.5.1.14, 3.5.1.16, 2.3.1.1, 2.3.1.35), encoded by G_PA14_68770 or G_PA14_57210. Rhea 15941, 15942; KEGG R00669; MetaNetX MNXR95377.
- Ornithine + Carbamoyl phosphate ⇌ Phosphate + H+ + L-Citrulline in the cytosol. Ornithine carbamoyltransferase (EC 2.1.3.3), encoded by G_PA14_18610 and G_PA14_68340. Rhea 19513, 19514; KEGG R01398; MetaNetX MNXR102137.
- ATP + L-Aspartate + L-Citrulline → H+ + AMP + Diphosphate + N(omega)-(L-Arginino)succinate in the cytosol. Argininosuccinate synthase (EC 6.3.4.5), encoded by G_PA14_18740. Rhea 10932, 10933; KEGG R01954; MetaNetX MNXR138060.
- N(omega)-(L-Arginino)succinate ⇌ Fumarate + L-Arginine in the cytosol. Argininosuccinate lyase (EC 4.3.2.1), encoded by G_PA14_69500. Rhea 24020, 24021; KEGG R01086; MetaNetX MNXR138059.
- H+ + L-Arginine → CO2 + Agmatine in the cytosol. Arginine decarboxylase (EC 4.1.1.19), encoded by G_PA14_63990 or G_PA14_41020. Rhea 17641, 17642; KEGG R00566; MetaNetX MNXR95940.
- Succinyl-CoA + L-Arginine → H+ + Coenzyme A + N2-Succinyl-L-arginine in the cytosol. Arginine succinyltransferase (EC 2.3.1.109), encoded by G_PA14_52690 and G_PA14_52700. Rhea 15185, 15186; KEGG R00832; MetaNetX MNXR96115.
- 2 H2O + 2 H+ + N2-Succinyl-L-arginine → 2 Ammonium + CO2 + N2-Succinyl-L-ornithine in the cytosol. Succinylarginine dihydrolase (EC 3.5.3.23), encoded by G_PA14_52660. Rhea 19533, 19534; KEGG R04189; MetaNetX MNXR104239.
- 2-Oxoglutarate + N2-Succinyl-L-ornithine → L-Glutamate + N2-Succinyl-L-glutamate 5-semialdehyde in the cytosol. Succinylornithine transaminase (EC 2.6.1.81, 2.6.1.11, 2.6.1.17), encoded by G_PA14_52720. Rhea 16953, 16954; KEGG R04217; MetaNetX MNXR104477.
- L-Glutamate + Acetyl-CoA → H+ + Coenzyme A + N-Acetyl-L-glutamate in the cytosol. N-acetylglutamate synthase (EC 2.3.1.1, 2.3.1.35), encoded by G_PA14_68740 or G_PA14_57210. Rhea 24292, 24293; KEGG R00259; MetaNetX MNXR95259.
- ATP + N-Acetyl-L-glutamate → ADP + N-Acetyl-L-glutamyl 5-phosphate in the cytosol. Acetylglutamate kinase (EC 2.7.2.8), encoded by G_PA14_70280. Rhea 14629, 14630; KEGG R02649; MetaNetX MNXR95256.
- Phosphate + Nicotinamide adenine dinucleotide phosphate + N-Acetyl-L-glutamate 5-semialdehyde ⇌ H+ + Nicotinamide adenine dinucleotide phosphate - reduced + N-Acetyl-L-glutamyl 5-phosphate in the cytosol. N-acetyl-g-glutamyl-phosphate reductase (EC 1.2.1.38), encoded by G_PA14_08480. Rhea 21588, 21589; KEGG R03443; MetaNetX MNXR95530.
- 2-Oxoglutarate + N2-Acetyl-L-ornithine ⇌ L-Glutamate + N-Acetyl-L-glutamate 5-semialdehyde in the cytosol. Acetylornithine transaminase (EC 2.6.1.11, 2.6.1.17), encoded by G_PA14_52720. Rhea 18049, 18050; KEGG R02283; MetaNetX MNXR95388.
- H2O + N-Acetyl-L-glutamate 5-semialdehyde → Acetate + L-Glutamate 5-semialdehyde in the cytosol. N-acetylornithine deacetylase (EC 3.5.1.16), encoded by G_PA14_68770. Rhea 30503, 30504; MetaNetX MNXR101860.
- L-Glutamate 5-semialdehyde → H2O + H+ + 1-Pyrroline-5-carboxylate in the cytosol. L-glutamate 5-semialdehyde dehydratase (spontaneous), encoded by G_PA_s0001. Rhea 28234, 28235; KEGG R03314; MetaNetX MNXR99897.
- 2 H+ + Nicotinamide adenine dinucleotide phosphate - reduced + 1-Pyrroline-5-carboxylate → Nicotinamide adenine dinucleotide phosphate + L-Proline in the cytosol. Pyrroline-5-carboxylate reductase (EC 1.5.1.2), encoded by G_PA14_05150. Rhea 14109, 14110; KEGG R01251; MetaNetX MNXR102302.
- ATP + L-Glutamate → ADP + L-Glutamate 5-phosphate in the cytosol. Glutamate 5-kinase (EC 2.7.2.11), encoded by G_PA14_60420. Rhea 14877, 14878; KEGG R00239; MetaNetX MNXR100277.
- H+ + Nicotinamide adenine dinucleotide phosphate - reduced + L-Glutamate 5-phosphate → Phosphate + Nicotinamide adenine dinucleotide phosphate + L-Glutamate 5-semialdehyde in the cytosol. Glutamate-5-semialdehyde dehydrogenase (EC 1.2.1.41), encoded by G_PA14_12010. Rhea 19541, 19542; KEGG R03313; MetaNetX MNXR99896.
- L-Glutamate + 2-keto-4-methylthiobutyrate → 2-Oxoglutarate + L-Methionine in the cytosol. 2-keto-4-methylthiobutyrate transamination (EC 2.6.1.5, 2.6.1.57, 2.6.1.-), encoded by G_PA14_14940. Rhea 25796, 25797; KEGG R07396; MetaNetX MNXR95923.
- 2-Oxoglutarate + 4-Aminobutanoate → L-Glutamate + Succinic semialdehyde in the cytosol. 4-aminobutyrate transaminase (EC 2.6.1.19, 2.6.1.22), encoded by G_PA14_03450. Rhea 23352, 23353; KEGG R01648; MetaNetX MNXR95186.
- H2O + Nicotinamide adenine dinucleotide phosphate + Succinic semialdehyde → 2 H+ + Nicotinamide adenine dinucleotide phosphate - reduced + Succinate in the cytosol. Succinate-semialdehyde dehydrogenase (NADP) (EC 1.2.1.16, 1.2.1.79, 1.2.1.20), encoded by G_PA14_03430. Rhea 13213, 13214; KEGG R00714; MetaNetX MNXR104541.
- 2-Oxoglutarate + Putrescine → L-Glutamate + 4-Aminobutanal in the cytosol. Putrescine Transaminase (EC 2.6.1.29, 2.6.1.82, 2.6.1.-), encoded by G_PA14_03900. Rhea 23816, 23817; KEGG R01155; MetaNetX MNXR103337.
- H2O + Nicotinamide adenine dinucleotide + 4-Aminobutanal → 2 H+ + Nicotinamide adenine dinucleotide - reduced + 4-Aminobutanoate in the cytosol. Aminobutyraldehyde dehydrogenase (EC 1.2.1.-, 1.2.1.19, 1.2.1.3, 1.2.1.54), encoded by G_PA14_70140. Rhea 19105, 19106; KEGG R02549; MetaNetX MNXR95191.
- H2O + Nicotinamide adenine dinucleotide + N2-Succinyl-L-glutamate 5-semialdehyde → 2 H+ + Nicotinamide adenine dinucleotide - reduced + N2-Succinyl-L-glutamate in the cytosol. Succinylglutamic semialdehyde dehydrogenase (EC 1.2.1.71), encoded by G_PA14_52670. Rhea 10812, 10813; KEGG R05049; MetaNetX MNXR104368.
- H2O + N2-Succinyl-L-glutamate → L-Glutamate + Succinate in the cytosol. Succinylglutamate desuccinylase (EC 3.5.1.96), encoded by G_PA14_52630. Rhea 15169, 15170; KEGG R00411; MetaNetX MNXR104362.
- H2O + L-Arginine → Ornithine + Urea in the cytosol. L-Arginine amidinohydrolase (EC 3.5.3.17, 3.5.3.8, 3.5.3.7), encoded by G_PA14_46070.
- Ornithine → Ammonium + L-Proline in the cytosol. Ornithine cyclodeaminase (EC 4.3.1.12, 1.4.1.-), encoded by G_PA14_14020. Rhea 24368, 24369; KEGG R00671; MetaNetX MNXR102218.
- H+ + Ornithine → CO2 + Putrescine in the cytosol. Ornithine Decarboxylase (EC 4.1.1.17), encoded by G_PA14_58630. Rhea 22964, 22965; KEGG R00670; MetaNetX MNXR102209.
- H2O + L-Prolinylglycine → Glycine + L-Proline in the cytosol. Aminopeptidase (pro-gly) (EC 3.4.11.1, 3.4.11.2), encoded by G_PA14_14470 or G_PA14_24270. Rhea 28799, 28800; MetaNetX MNXR95829.
- H2O + Nicotinamide adenine dinucleotide + 4-Guanidinobutanal → 2 H+ + Nicotinamide adenine dinucleotide - reduced + 4 Guanidinobutanoate in the cytosol. 4 Guanidinobutanoate (EC 1.2.1.54, 1.2.1.-), encoded by G_PA14_70140. Rhea 14381, 14382; KEGG R03177; MetaNetX MNXR100083.
- H2O + 4 Guanidinobutanoate → 4-Aminobutanoate + Urea in the cytosol. 4-Guanidinobutanoate amidinohydrolase (EC 3.5.3.7), encoded by G_PA14_46070. Rhea 19501, 19502; KEGG R01990; MetaNetX MNXR100467.
- 5-Methylthio-5-deoxy-D-ribose 1-phosphate ⇌ 5-Methylthio-5-deoxy-D-ribulose 1-phosphate in the cytosol. 5-methylthioribose-1-phosphate isomerase (EC 5.3.1.23), encoded by G_PA14_23250. Rhea 19989, 19990; KEGG R04420; MetaNetX MNXR101759.
- 2 ATP + H2O + Bicarbonate + L-Glutamine → 2 ADP + L-Glutamate + Phosphate + 2 H+ + Carbamoyl phosphate in the cytosol. Carbamoyl-phosphate synthase (glutamine-hydrolysing) (EC 6.3.5.5), encoded by G_PA14_62910 and G_PA14_62930. Rhea 18633, 18634; KEGG R00575; MetaNetX MNXR96485.

Genes: G_PA14_03450, G_PA14_70140, G_PA14_70280, G_PA14_68740, G_PA14_57210, G_PA14_68770, G_PA14_52720, G_PA14_08480, G_PA14_14470, G_PA14_24270, G_PA14_63990, G_PA14_41020, G_PA14_69500, G_PA14_18740, G_PA14_52690, G_PA14_52700, G_PA_s0001, G_PA14_12010, G_PA14_60420, G_PA14_46070, G_PA14_23250, G_PA14_18610, G_PA14_68340, G_PA14_14020, G_PA14_58630, G_PA14_05150, G_PA14_03900, G_PA14_52660, G_PA14_52630, G_PA14_52670, G_PA14_03430, G_PA14_62910, G_PA14_62930, G_PA14_14940